Nicotinate and nicotinamide metabolism in Gordonibacter pamelaeae 7-10-1-b
Subsystem of Path2Models BMID000000142518, a genome-scale metabolic model of Gordonibacter pamelaeae 7-10-1-b. It holds 4 reactions and 2 genes.
The model assigns no subsystems; reactions are grouped by the KEGG pathway of their KEGG reaction, so a group may be only a fragment of its pathway. Arrows are two-way because the pipeline did not curate directions.

reaction | equation | compartment | EC | gene rule | PMID
Nicotinate D-ribonucleoside:orthophosphate ribosyltransferase | H(+) + nicotinate + alpha-D-ribose 1-phosphate(2-) <=> beta-D-ribosylnicotinate + phosphate | intracellular | 2.4.2.1 | GPA_02400 | -
N-Ribosylnicotinamide:orthophosphate ribosyltransferase | H(+) + nicotinamide + alpha-D-ribose 1-phosphate(2-) <=> beta-nicotinamide D-riboside + phosphate | intracellular | 2.4.2.1 | GPA_02400 | -
Deamido-NAD+:L-glutamine amido-ligase (AMP-forming) | H2O + ATP + deamido-NAD(2-) + L-glutamine zwitterion <=> H(+) + diphosphate(3-) + AMP + NAD(+) + L-glutamate | intracellular | 6.3.1.5, 6.3.5.1 | GPA_15790 | -
deamido-NAD+:ammonia ligase (AMP-forming) | H(+) + diphosphate(3-) + AMP + NAD(+) <=> NH4(+) + ATP + deamido-NAD(2-) | intracellular | 6.3.1.5, 6.3.5.1 | GPA_15790 | -